Lipoic acid metabolism - Bacillus anthracis HYU01
KEGG pathway banh00785
Organism: Bacillus anthracis HYU01 (Prokaryotes > Bacteria > Bacilli > Bacillus)
Projected from a reference pathway through KEGG orthologs, so not all of it need apply to this organism.
Class: Metabolism > Metabolism of cofactors and vitamins

Pyruvate oxidation, pyruvate => acetyl-CoA (module M00307, complete in this genome)
Step 1: Pyruvate + Thiamin diphosphate => 2-(alpha-Hydroxyethyl)thiamine diphosphate. Pyruvate + Thiamin diphosphate <=> 2-(alpha-Hydroxyethyl)thiamine diphosphate + CO2 (R00014, EC 1.2.4.1). Catalysed by pyruvate dehydrogenase E1 component subunit alpha: HYU01_20460; pyruvate dehydrogenase E1 component subunit beta: HYU01_20455.
Step 2: 2-(alpha-Hydroxyethyl)thiamine diphosphate + Enzyme N6-(lipoyl)lysine <=> [Dihydrolipoyllysine-residue acetyltransferase] S-acetyldihydrolipoyllysine + Thiamin diphosphate (R03270, EC 1.2.4.1). Catalysed by pyruvate dehydrogenase E1 component subunit alpha: HYU01_20460; pyruvate dehydrogenase E1 component subunit beta: HYU01_20455.
Step 3: [Dihydrolipoyllysine-residue acetyltransferase] S-acetyldihydrolipoyllysine => Acetyl-CoA + Enzyme N6-(dihydrolipoyl)lysine. Acetyl-CoA + Enzyme N6-(dihydrolipoyl)lysine <=> CoA + [Dihydrolipoyllysine-residue acetyltransferase] S-acetyldihydrolipoyllysine (R02569, EC 2.3.1.12). Catalysed by pyruvate dehydrogenase E2 component (dihydrolipoyllysine-residue acetyltransferase): HYU01_13755, HYU01_20450.
- Alternative to steps 1-3: Pyruvate => Acetyl-CoA. Pyruvate + CoA + NAD+ <=> Acetyl-CoA + CO2 + NADH + H+ (R00209, EC 1.2.1.104). Catalysed by pyruvate dehydrogenase E1 component subunit alpha: HYU01_20460; pyruvate dehydrogenase E1 component subunit beta: HYU01_20455; dihydrolipoyl dehydrogenase: acoL (HYU01_13750), HYU01_20445, HYU01_21405; pyruvate dehydrogenase E2 component (dihydrolipoyllysine-residue acetyltransferase): HYU01_13755, HYU01_20450.
Step 4: Enzyme N6-(dihydrolipoyl)lysine <=> Enzyme N6-(lipoyl)lysine. Enzyme N6-(dihydrolipoyl)lysine + NAD+ <=> Enzyme N6-(lipoyl)lysine + NADH + H+ (R07618, EC 1.8.1.4). Catalysed by dihydrolipoyl dehydrogenase: acoL, HYU01_20445, HYU01_21405.

Glycine cleavage system (module M00621, complete in this genome)
Step 1: Glycine + Lipoylprotein <=> [Protein]-S8-aminomethyldihydrolipoyllysine + CO2 (R03425, EC 1.4.4.2). Catalysed by glycine cleavage system P protein (glycine dehydrogenase) subunit 1: HYU01_21710; glycine cleavage system P protein (glycine dehydrogenase) subunit 2: HYU01_21705.
Step 2: [Protein]-S8-aminomethyldihydrolipoyllysine + Tetrahydrofolate <=> Dihydrolipoylprotein + 5,10-Methylenetetrahydrofolate + Ammonia (R04125, EC 2.1.2.10). Catalysed by glycine cleavage system T protein (aminomethyltransferase): HYU01_21715.
Step 3: Dihydrolipoylprotein <=> Lipoylprotein. Dihydrolipoylprotein + NAD+ <=> Lipoylprotein + NADH + H+ (R03815, EC 1.8.1.4). Catalysed by dihydrolipoyl dehydrogenase: acoL, HYU01_20445, HYU01_21405.
Step 4: From the substrate of step 2: Glycine + Tetrahydrofolate => Ammonia + 5,10-Methylenetetrahydrofolate. Glycine + Tetrahydrofolate + NAD+ <=> 5,10-Methylenetetrahydrofolate + Ammonia + CO2 + NADH + H+ (R01221, EC 1.4.1.27). Catalysed by glycine cleavage system P protein (glycine dehydrogenase) subunit 1: HYU01_21710; glycine cleavage system P protein (glycine dehydrogenase) subunit 2: HYU01_21705; dihydrolipoyl dehydrogenase: acoL, HYU01_20445, HYU01_21405; glycine cleavage system T protein (aminomethyltransferase): HYU01_21715; glycine cleavage system H protein: HYU01_25570.

Lipoic acid biosynthesis, animals and bacteria, octanoyl-ACP => dihydrolipoyl-H => dihydrolipoyl-E2 (module M00883, complete in this genome)
Step 1: Octanoyl-[acp] => [Glycine cleavage system H]-N6-octanoyl-L-lysine. Octanoyl-[acp] + Glycine cleavage system H <=> [Glycine cleavage system H]-N6-octanoyl-L-lysine + Acyl-carrier protein (R12428, EC 2.3.1.181). Catalysed by lipoyl(octanoyl) transferase: HYU01_21625.
Step 2: [Glycine cleavage system H]-N6-octanoyl-L-lysine => Dihydrolipoylprotein. [Glycine cleavage system H]-N6-octanoyl-L-lysine + [Fe-S] cluster scaffold protein carrying a [4Fe-4S]2+ cluster + 2 S-Adenosyl-L-methionine + 2 Reduced [2Fe-2S] ferredoxin + 8 H+ <=> Dihydrolipoylprotein + [Fe-S] cluster scaffold protein + 2 Hydrogen sulfide + 4 Fe2+ + 2 L-Methionine + 2 5'-Deoxyadenosine + 2 Oxidized [2Fe-2S] ferredoxin (R12424, EC 2.8.1.8). Catalysed by lipoyl synthase: HYU01_25465.
Step 3: Dihydrolipoylprotein => Enzyme N6-(dihydrolipoyl)lysine. Dihydrolipoylprotein + Lipoyl-carrier protein E2 <=> Glycine cleavage system H + Enzyme N6-(dihydrolipoyl)lysine (R12432, EC 2.3.1.204). Catalysed by lipoyl-[GcvH]:protein N-lipoyltransferase: HYU01_27505.

Further reactions
- [Lipoyl-carrier protein E2]-N6-octanoyl-L-lysine => Enzyme N6-(dihydrolipoyl)lysine. [Lipoyl-carrier protein E2]-N6-octanoyl-L-lysine + [Fe-S] cluster scaffold protein carrying a [4Fe-4S]2+ cluster + 2 S-Adenosyl-L-methionine + 2 Reduced [2Fe-2S] ferredoxin + 8 H+ <=> Enzyme N6-(dihydrolipoyl)lysine + [Fe-S] cluster scaffold protein + 2 Hydrogen sulfide + 4 Fe2+ + 2 L-Methionine + 2 5'-Deoxyadenosine + 2 Oxidized [2Fe-2S] ferredoxin (R12423, EC 2.8.1.8). Catalysed by lipoyl synthase: HYU01_25465.
- Links Enzyme N6-(dihydrolipoyl)lysine + 2-Methylpropanoyl-CoA and [Dihydrolipoyllysine-residue (2-methylpropanoyl)transferase] S-(2-methylpropanoyl)dihydrolipoyllysine. 2-Methylpropanoyl-CoA + Enzyme N6-(dihydrolipoyl)lysine <=> CoA + [Dihydrolipoyllysine-residue (2-methylpropanoyl)transferase] S-(2-methylpropanoyl)dihydrolipoyllysine (R02662, EC 2.3.1.168). Catalysed by 2-oxoisovalerate dehydrogenase E2 component (dihydrolipoyl transacylase): HYU01_21390.
- Links Enzyme N6-(dihydrolipoyl)lysine + (S)-2-Methylbutanoyl-CoA and [Dihydrolipoyllysine-residue (2-methylpropanoyl)transferase] S-(2-methylbutanoyl)dihydrolipoyllysine. (S)-2-Methylbutanoyl-CoA + Enzyme N6-(dihydrolipoyl)lysine <=> CoA + [Dihydrolipoyllysine-residue (2-methylpropanoyl)transferase] S-(2-methylbutanoyl)dihydrolipoyllysine (R03174, EC 2.3.1.168). Catalysed by 2-oxoisovalerate dehydrogenase E2 component (dihydrolipoyl transacylase): HYU01_21390.
- Links Enzyme N6-(dihydrolipoyl)lysine + 3-Methylbutanoyl-CoA and [Dihydrolipoyllysine-residue (2-methylpropanoyl)transferase] S-(3-methylbutanoyl)dihydrolipoyllysine. 3-Methylbutanoyl-CoA + Enzyme N6-(dihydrolipoyl)lysine <=> CoA + [Dihydrolipoyllysine-residue (2-methylpropanoyl)transferase] S-(3-methylbutanoyl)dihydrolipoyllysine (R04097, EC 2.3.1.168). Catalysed by 2-oxoisovalerate dehydrogenase E2 component (dihydrolipoyl transacylase): HYU01_21390.
- 2-Oxoglutarate + Thiamin diphosphate => 3-Carboxy-1-hydroxypropyl-ThPP. 2-Oxoglutarate + Thiamin diphosphate <=> 3-Carboxy-1-hydroxypropyl-ThPP + CO2 (R00621, EC 1.2.4.2). Catalysed by 2-oxoglutarate dehydrogenase E1 component: HYU01_06500.
- 3-Carboxy-1-hydroxypropyl-ThPP + Enzyme N6-(lipoyl)lysine <=> [Dihydrolipoyllysine-residue succinyltransferase] S-succinyldihydrolipoyllysine + Thiamin diphosphate (R03316, EC 1.2.4.2). Catalysed by 2-oxoglutarate dehydrogenase E1 component: HYU01_06500.
- Links Thiamin diphosphate + 3-Methyl-2-oxobutanoic acid and 2-Methyl-1-hydroxypropyl-ThPP. 3-Methyl-2-oxobutanoic acid + Thiamin diphosphate <=> 2-Methyl-1-hydroxypropyl-ThPP + CO2 (R07599, EC 1.2.4.4). Catalysed by 2-oxoisovalerate dehydrogenase E1 component subunit alpha: HYU01_21400; 2-oxoisovalerate dehydrogenase E1 component subunit beta: HYU01_21395.
- Links 2-Methyl-1-hydroxypropyl-ThPP + Enzyme N6-(lipoyl)lysine and Thiamin diphosphate + [Dihydrolipoyllysine-residue (2-methylpropanoyl)transferase] S-(2-methylpropanoyl)dihydrolipoyllysine. 2-Methyl-1-hydroxypropyl-ThPP + Enzyme N6-(lipoyl)lysine <=> [Dihydrolipoyllysine-residue (2-methylpropanoyl)transferase] S-(2-methylpropanoyl)dihydrolipoyllysine + Thiamin diphosphate (R07600, EC 1.2.4.4). Catalysed by 2-oxoisovalerate dehydrogenase E1 component subunit alpha: HYU01_21400; 2-oxoisovalerate dehydrogenase E1 component subunit beta: HYU01_21395.
- Links Thiamin diphosphate + 4-Methyl-2-oxopentanoate and 3-Methyl-1-hydroxybutyl-ThPP. 4-Methyl-2-oxopentanoate + Thiamin diphosphate <=> 3-Methyl-1-hydroxybutyl-ThPP + CO2 (R07601, EC 1.2.4.4). Catalysed by 2-oxoisovalerate dehydrogenase E1 component subunit alpha: HYU01_21400; 2-oxoisovalerate dehydrogenase E1 component subunit beta: HYU01_21395.
- Links 3-Methyl-1-hydroxybutyl-ThPP + Enzyme N6-(lipoyl)lysine and Thiamin diphosphate + [Dihydrolipoyllysine-residue (2-methylpropanoyl)transferase] S-(3-methylbutanoyl)dihydrolipoyllysine. 3-Methyl-1-hydroxybutyl-ThPP + Enzyme N6-(lipoyl)lysine <=> [Dihydrolipoyllysine-residue (2-methylpropanoyl)transferase] S-(3-methylbutanoyl)dihydrolipoyllysine + Thiamin diphosphate (R07602, EC 1.2.4.4). Catalysed by 2-oxoisovalerate dehydrogenase E1 component subunit alpha: HYU01_21400; 2-oxoisovalerate dehydrogenase E1 component subunit beta: HYU01_21395.
- Links Thiamin diphosphate + (S)-3-Methyl-2-oxopentanoic acid and 2-Methyl-1-hydroxybutyl-ThPP. (S)-3-Methyl-2-oxopentanoic acid + Thiamin diphosphate <=> 2-Methyl-1-hydroxybutyl-ThPP + CO2 (R07603, EC 1.2.4.4). Catalysed by 2-oxoisovalerate dehydrogenase E1 component subunit alpha: HYU01_21400; 2-oxoisovalerate dehydrogenase E1 component subunit beta: HYU01_21395.
- Links 2-Methyl-1-hydroxybutyl-ThPP + Enzyme N6-(lipoyl)lysine and Thiamin diphosphate + [Dihydrolipoyllysine-residue (2-methylpropanoyl)transferase] S-(2-methylbutanoyl)dihydrolipoyllysine. 2-Methyl-1-hydroxybutyl-ThPP + Enzyme N6-(lipoyl)lysine <=> [Dihydrolipoyllysine-residue (2-methylpropanoyl)transferase] S-(2-methylbutanoyl)dihydrolipoyllysine + Thiamin diphosphate (R07604, EC 1.2.4.4). Catalysed by 2-oxoisovalerate dehydrogenase E1 component subunit alpha: HYU01_21400; 2-oxoisovalerate dehydrogenase E1 component subunit beta: HYU01_21395.
- [Dihydrolipoyllysine-residue succinyltransferase] S-glutaryldihydrolipoyllysine => Enzyme N6-(dihydrolipoyl)lysine + Glutaryl-CoA. Glutaryl-CoA + Enzyme N6-(dihydrolipoyl)lysine <=> CoA + [Dihydrolipoyllysine-residue succinyltransferase] S-glutaryldihydrolipoyllysine (R02571, EC 2.3.1.61). Catalysed by 2-oxoglutarate dehydrogenase E2 component (dihydrolipoamide succinyltransferase): HYU01_06495.
- [Dihydrolipoyllysine-residue succinyltransferase] S-succinyldihydrolipoyllysine => Succinyl-CoA + Enzyme N6-(dihydrolipoyl)lysine. Succinyl-CoA + Enzyme N6-(dihydrolipoyl)lysine <=> CoA + [Dihydrolipoyllysine-residue succinyltransferase] S-succinyldihydrolipoyllysine (R02570, EC 2.3.1.61). Catalysed by 2-oxoglutarate dehydrogenase E2 component (dihydrolipoamide succinyltransferase): HYU01_06495.
- (R)-Lipoate => Lipoyl-AMP. ATP + (R)-Lipoate <=> Diphosphate + Lipoyl-AMP (R07770, EC 6.3.1.20). Catalysed by lipoate---protein ligase: HYU01_05715.
- Octanoic acid => [Lipoyl-carrier protein E2]-N6-octanoyl-L-lysine. ATP + Octanoic acid + Lipoyl-carrier protein E2 <=> [Lipoyl-carrier protein E2]-N6-octanoyl-L-lysine + AMP + Diphosphate (R12429, EC 6.3.1.20). Catalysed by lipoate---protein ligase: HYU01_05715.
- (R)-Lipoate => Lipoylprotein. ATP + (R)-Lipoate + Glycine cleavage system H <=> Lipoylprotein + AMP + Diphosphate (R12433, EC 6.3.1.20). Catalysed by lipoate---protein ligase: HYU01_05715.
- Dihydrolipoate => Dihydrolipoyl-AMP. ATP + Dihydrolipoate <=> Dihydrolipoyl-AMP + Diphosphate (R12434). Catalysed by lipoate---protein ligase: HYU01_05715.
- (R)-Lipoate => Enzyme N6-(lipoyl)lysine. ATP + (R)-Lipoate + Lipoyl-carrier protein E2 <=> Enzyme N6-(lipoyl)lysine + AMP + Diphosphate (R12449, EC 6.3.1.20). Catalysed by lipoate---protein ligase: HYU01_05715.

Modules complete in this genome
- Glycine cleavage system (M00621)
- Pyruvate oxidation, pyruvate => acetyl-CoA (M00307)
- Lipoic acid biosynthesis, animals and bacteria, octanoyl-ACP => dihydrolipoyl-H => dihydrolipoyl-E2 (M00883)
